Synechococcus elongatus PCC 7942_GCF_000012525.1.seed (wupeng1998/PEAR): Citrate cycle (TCA cycle)
Organism: Synechococcus elongatus PCC 7942 = FACHB-805
6 reactions and 4 genes.
The model file names no subsystems; reactions are grouped by the subsystem or pathway that their identifiers have in BiGG, VMH, KEGG or MetaCyc, so a group may be only a fragment of its pathway.

1. (S)-malate hydro-lyase (fumarate-forming) (rxn00799_c0), EC 4.2.1.2
   L-Malate ⇌ H2O + Fumarate  (cytosol)
   Genes: WP_011242850.1

2. Isocitrate:NADP+ oxidoreductase (decarboxylating) (rxn01387_c0), EC 1.1.1.42
   NADP + Isocitrate ⇌ NADPH + H+ + Oxalosuccinate  (cytosol)
   Genes: WP_011378158.1

3. oxalosuccinate carboxy-lyase (2-oxoglutarate-forming) (rxn00199_c0), EC 1.1.1.42, 4.1.1.-
   H+ + Oxalosuccinate → CO2 + 2-Oxoglutarate  (cytosol)
   Genes: WP_011378158.1

4. isocitrate hydro-lyase (cis-aconitate-forming) (rxn01388_c0), EC 4.2.1.3
   Isocitrate ⇌ H2O + cis-Aconitate  (cytosol)
   Genes: WP_011242949.1

5. citrate hydro-lyase (cis-aconitate-forming) (rxn00974_c0), EC 4.2.1.3, 4.2.1.4
   Citrate ⇌ H2O + cis-Aconitate  (cytosol)
   Genes: WP_011242949.1

6. acetyl-CoA:oxaloacetate C-acetyltransferase (thioester-hydrolysing) (rxn00256_c0), EC 2.3.3.1, 2.3.3.16, 2.3.3.3
   H2O + Acetyl-CoA + Oxaloacetate → CoA + H+ + Citrate  (cytosol)
   Genes: WP_011377647.1

Genes: WP_011378158.1, WP_011242850.1, WP_011242949.1, WP_011377647.1